AGORA2 Acinetobacter baumannii WM99c: Exchange/demand reaction
Organism: Acinetobacter baumannii WM99c
156 reactions and 105 genes.

- ATP + Water => ADP + proton + hydrogenphosphate in the cytosol. Demand for ATP, Cytosolic, no gene assigned. MetaNetX MNXR892.
- => DNA replication in the cytosol. DNA replication, encoded by ABWM_RS0106850 and ABWM_RS0111555 and ABWM_RS0100470 and unknown gene and ABWM_RS0111880 and unknown gene and ABWM_RS0100835 and ABWM_RS0117610 and ABWM_RS0109085 and ABWM_RS0114730 and ABWM_RS0102205 and ABWM_RS0100845 and unknown gene and ABWM_RS0102210 and ABWM_RS0117625 and unknown gene and ABWM_RS0118305 and unknown gene and ABWM_RS0109440 and ABWM_RS0109610 and (ABWM_RS0102330 or ABWM_RS0105840) and ABWM_RS0117615 and (ABWM_RS0103810 or ABWM_RS0100190).
- => Protein biosynthesis in the cytosol. Protein biosynthesis, encoded by ABWM_RS0119870 and ABWM_RS0106060 and ABWM_RS0109485 and ABWM_RS0106190 and (ABWM_RS0102745 or ABWM_RS0109185) and ABWM_RS0106180 and unknown genes and ABWM_RS0106165 and ABWM_RS0106185 and ABWM_RS0117920 and ABWM_RS0115155 and ABWM_RS0106155 and ABWM_RS0106145 and ABWM_RS0118125 and ABWM_RS0107625 and ABWM_RS0106110 and ABWM_RS0106125 and ABWM_RS0112335 and ABWM_RS0112980 and ABWM_RS0117605 and ABWM_RS0106390 and ABWM_RS0109770 and ABWM_RS0103275 and ABWM_RS0117850 and ABWM_RS0118650 and ABWM_RS0117190 and ABWM_RS0106860 and ABWM_RS0105885 and ABWM_RS0117855 and ABWM_RS0106610 and ABWM_RS0106195 and ABWM_RS0109490 and ABWM_RS0114420 and ABWM_RS0106595 and ABWM_RS0106175 and ABWM_RS0107120 and ABWM_RS0107115 and ABWM_RS0106160 and ABWM_RS0107140 and ABWM_RS0105280 and ABWM_RS0112030 and ABWM_RS0117675 and ABWM_RS0118135 and ABWM_RS0106395 and ABWM_RS0119875 and ABWM_RS0107145 and ABWM_RS0106100 and ABWM_RS0116225 and ABWM_RS0106120 and ABWM_RS0106095 and unknown gene and ABWM_RS0111210 and ABWM_RS0107180 and ABWM_RS0102185 and ABWM_RS0109045 and ABWM_RS0107090 and ABWM_RS0109760 and ABWM_RS0106105 and ABWM_RS0118430 and ABWM_RS0106130 and ABWM_RS0118130 and ABWM_RS0106150 and ABWM_RS0106085 and ABWM_RS0106070 and ABWM_RS0116230 and ABWM_RS0106080 and ABWM_RS0119865 and ABWM_RS0106135 and ABWM_RS0106140 and ABWM_RS0101710 and ABWM_RS0109765 and ABWM_RS0113465 and ABWM_RS0106075 and ABWM_RS0106170 and ABWM_RS0106115 and ABWM_RS0117835.
- => RNA transcription in the cytosol. RNA transcription, encoded by unknown gene and ABWM_RS0105035 and ABWM_RS0117785 and unknown gene and ABWM_RS0119880 and ABWM_RS0105440 and ABWM_RS0107705 and ABWM_RS0106065 and ABWM_RS0119885 and unknown gene and ABWM_RS0117600 and ABWM_RS0108930 and ABWM_RS0106600.
Boundary reactions, cytosol, leaves the system: 4-Hydroxy-benzyl alcohol; 5-deoxyribose; 5-Methylthio-D-ribose; S-Adenosyl-4-methylthio-2-oxobutanoate; Sodium; Biotin; 5-Deoxyadenosine; [ThiS protein].
Boundary reactions, extracellular space, both ways: 2-Hydroxyphenylacetate; 4-Aminobutanoate; 4-hydroxyphenylacetate; 7-Aminoclonazepam; Malonate; L-cysteate(1-); Acetate; Acetoacetate; Acetaldehyde; N-acetyl-D-glucosamine; Adenine; Adenosylcobalamin; 2-Oxoglutarate; D-alanine; L-alanine; L-alanyl-L-aspartate; L-alanyl-L-glutamine; L-alanyl-L-glutamate; L-alanylglycine; L-alanyl-L-histidine; L-alanyl-L-leucine; L-alanyl-L-threonine; Allantoin; 7-Amino Nitrozepam; Arbutin; L-arginine; L-aspartate; (R)-3-hydroxybutyrate; Butyrate; butanesulfonate; calcium(2+); Cob(I)alamin; Cob(II)alamin; Cadmium; L-cysteinylglycine; Chloramphenicol; Choline; Citrate; Chloride; Carbon dioxide; Co2+; cytosine; Cu2+; Cyanate; Clonazepam; ethanesulfonate; Ethanol; Fe2+; Fe3+; Ferrichrome; D-Fructose; Fumarate; D-Galactonate; galactitol; D-Glucosamine; glycolaldehyde; D-glucose; L-glutamate; Glycine; Glycyl-L-asparagine; Glycyl-L-aspartate; glycine betaine; Gly-Cys; Glycyl-L-glutamine; Glycyl-L-glutamate; Glycylleucine; Glycyl-L-methionine; Glycylphenylalanine; Glycylproline; Glycyl-L-tyrosine; proton; Water; Hexadecanoate (n-C16:0); hexanesulfonate; Hg2+; L-histidine; Hypoxanthine; L-isoleucine; Isethionic acid; potassium; D-lactate; L-lactate; L-leucine; L-lysine; L-malate; Maltose; D-Mannose; methanol; D-Methionine; L-methionine; L-methionyl-L-alanine; L-methionine-R-sulfoxide; L-Methionine Sulfoxide; magnesium; Mn2+; D-Mannitol; 3-(n-Morpholino)Propanesulfonic Acid; Menaquinone 8; methanesulfonate; Sodium; Nicotinate; Nitrosochloramphenicol; Ammonium; Nitrite; Nitrate; Nitrazepam, Benzalin, Neozepam; O2; octadecanoate (n-C18:0); Ornithine; oxalate(2-); phenylacetate; Lead; L-phenylalanine; Protoheme; keto-phenylpyruvate; hydrogenphosphate; Pimelate; (R)-Pantothenate; Diphosphate; L-proline; Riboflavin; Salicin; D-glucitol; D-serine; L-serine; sulfate; Spermidine; Succinate; Sucrose; sulfoacetate; Taurine; Thiamin; Trehalose; L-tryptophan; thiosulfate(2-); tetradecanoate (n-C14:0); L-tyrosine; uracil; L-valine; Xanthine; Zinc.
Boundary reactions, cytosol, both ways: Produced biomass; Sulfur; Thiocarboxy-[ThiS protein].

Genes: ABWM_RS0106850, ABWM_RS0111555, ABWM_RS0100470, ABWM_RS0111880, ABWM_RS0100835, ABWM_RS0117610, ABWM_RS0109085, ABWM_RS0114730, ABWM_RS0102205, ABWM_RS0100845, ABWM_RS0102210, ABWM_RS0117625, ABWM_RS0118305, ABWM_RS0109440, ABWM_RS0109610, ABWM_RS0102330, ABWM_RS0105840, ABWM_RS0117615, ABWM_RS0103810, ABWM_RS0100190, ABWM_RS0119870, ABWM_RS0106060, ABWM_RS0109485, ABWM_RS0106190, ABWM_RS0102745, ABWM_RS0109185, ABWM_RS0106180, ABWM_RS0106165, ABWM_RS0106185, ABWM_RS0117920, ABWM_RS0115155, ABWM_RS0106155, ABWM_RS0106145, ABWM_RS0118125, ABWM_RS0107625, ABWM_RS0106110, ABWM_RS0106125, ABWM_RS0112335, ABWM_RS0112980, ABWM_RS0117605, ABWM_RS0106390, ABWM_RS0109770, ABWM_RS0103275, ABWM_RS0117850, ABWM_RS0118650, ABWM_RS0117190, ABWM_RS0106860, ABWM_RS0105885, ABWM_RS0117855, ABWM_RS0106610, ABWM_RS0106195, ABWM_RS0109490, ABWM_RS0114420, ABWM_RS0106595, ABWM_RS0106175, ABWM_RS0107120, ABWM_RS0107115, ABWM_RS0106160, ABWM_RS0107140, ABWM_RS0105280, ABWM_RS0112030, ABWM_RS0117675, ABWM_RS0118135, ABWM_RS0106395, ABWM_RS0119875, ABWM_RS0107145, ABWM_RS0106100, ABWM_RS0116225, ABWM_RS0106120, ABWM_RS0106095, ABWM_RS0111210, ABWM_RS0107180, ABWM_RS0102185, ABWM_RS0109045, ABWM_RS0107090, ABWM_RS0109760, ABWM_RS0106105, ABWM_RS0118430, ABWM_RS0106130, ABWM_RS0118130, ABWM_RS0106150, ABWM_RS0106085, ABWM_RS0106070, ABWM_RS0116230, ABWM_RS0106080, ABWM_RS0119865, ABWM_RS0106135, ABWM_RS0106140, ABWM_RS0101710, ABWM_RS0109765, ABWM_RS0113465, ABWM_RS0106075, ABWM_RS0106170, ABWM_RS0106115, ABWM_RS0117835, ABWM_RS0105035, ABWM_RS0117785, ABWM_RS0119880, ABWM_RS0105440, ABWM_RS0107705, ABWM_RS0106065, ABWM_RS0119885, ABWM_RS0117600, ABWM_RS0108930, ABWM_RS0106600